Ascorbate and aldarate metabolism in Bacillus subtilis subsp. spizizenii (strain ATCC 23059 / NRRL B-14472 / W23)
Subsystem of Path2Models BMID000000141206, a genome-scale metabolic model of Bacillus subtilis subsp. spizizenii (strain ATCC 23059 / NRRL B-14472 / W23). It holds 8 reactions and 12 genes.
The model assigns no subsystems; reactions are grouped by the KEGG pathway of their KEGG reaction, so a group may be only a fragment of its pathway. Arrows are two-way because the pipeline did not curate directions.

reaction | equation | compartment | EC | gene rule | PMID
L-ribulose-5-phosphate 4-epimerase | D-xylulose 5-phosphate(2-) ⇌ L-ribulose 5-phosphate(2-) | intracellular | 5.1.3.4 | BSUW23_13985 | -
D-Glucarate hydro-lyase | H2O + 5-dehydro-4-deoxy-D-glucarate(2-) ⇌ D-glucarate | intracellular | 4.2.1.40 | BSUW23_01275 | -
D-glucarate hydro-lyase | H2O + 2-dehydro-3-deoxy-D-glucarate(2-) ⇌ D-glucarate | intracellular | 4.2.1.40 | BSUW23_01275 | -
D-Glucuronolactone:NAD+ oxidoreductase | 3 H(+) + NADH(2-) + D-glucarate ⇌ D-glucurono-6,3-lactone + 2 H2O + NAD(+) | intracellular | 1.2.1.3 | BSUW23_01265 or BSUW23_03745 or BSUW23_10320 or BSUW23_18755 or BSUW23_19900 | -
UDP-glucose:NAD+ 6-oxidoreductase | H2O + UDP-D-glucose(2-) + 2 NAD(+) ⇌ 3 H(+) + 2 NADH(2-) + UDP-alpha-D-glucuronate(3-) | intracellular | 1.1.1.22 | BSUW23_14980 or BSUW23_17445 or BSUW23_17825 | -
galactarate hydro-lyase (5-dehydro-4-deoxy-D-glucarate-forming) | H2O + 5-dehydro-4-deoxy-D-glucarate(2-) ⇌ D-galactarate | intracellular | 4.2.1.42 | BSUW23_01285 | -
5-Dehydro-4-deoxy-D-glucarate hydro-lyase (decarboxylating) | H(+) + 5-dehydro-4-deoxy-D-glucarate(2-) ⇌ CO(2) + H2O + 2,5-dioxopentanoate | intracellular | 4.2.1.41 | BSUW23_01260 | -
2,5-dioxopentanoate:NADP+ 5-oxidoreductase | H2O + NADP(+) + 2,5-dioxopentanoate ⇌ 2 H(+) + 2-oxoglutarate + NADPH | intracellular | 1.2.1.-, 1.2.1.26, 1.2.1.3 | BSUW23_01265 or BSUW23_03745 or BSUW23_10320 or BSUW23_18755 or BSUW23_19900 | -

Genes: BSUW23_13985, BSUW23_14980, BSUW23_17445, BSUW23_17825, BSUW23_01265, BSUW23_03745, BSUW23_10320, BSUW23_18755, BSUW23_19900, BSUW23_01275, BSUW23_01285, BSUW23_01260